One subsystem of gapfilled_cpd00067_c0 (C-CoMP-STC/GEM-mit1002), a genome-scale metabolic model of an organism or community that the file does not name: 14 reactions and 5 genes.
The model file names no subsystems; reactions are grouped by the subsystem or pathway that their identifiers have in BiGG, VMH, KEGG or MetaCyc, so a group may be only a fragment of its pathway.

1. L-Rhamnose ketol-isomerase, EC 5.3.1.14
   L-Rhamnose <-> L-Rhamnulose  (cytosol)
   Genes: 3190

2. L-Rhamnose ketol-isomerase, EC 5.3.1.14
   beta-L-Rhamnose <-> L-Rhamnulose  (cytosol)
   Genes: 3190

3. L-Rhamnose ketol-isomerase, EC 5.3.1.14
   alpha-L-Rhamnose <-> L-Rhamnulose  (cytosol)
   Genes: 3190

4. L-Rhamnulose-1-phosphate lactaldehyde-lyase, EC 4.1.2.19
   L-Rhamnulose 1-phosphate <-> Glycerone-phosphate + L-Lactaldehyde  (cytosol)
   Genes: 3191 and 3191

5. D-Mannose 6-phosphate 1,6-phosphomutase, EC 5.4.2.8
   D-mannose-6-phosphate <-> D-Mannose1-phosphate  (cytosol)
   Genes: 1861

6. GTP:alpha-D-mannose-1-phosphate guanylyltransferase, EC 2.7.7.13
   GTP + D-Mannose1-phosphate -> PPi + GDP-mannose  (cytosol)
   Genes: 1542 or 3464

7. GDP:D-mannose-1-phosphate guanylyltransferase, EC 2.7.7.22
   GDP + D-Mannose1-phosphate -> Phosphate + GDP-mannose  (cytosol)
   Genes: 1542 or 3464

8. ATP:L-fuculose 1-phosphotransferase, EC 2.7.1.51
   ATP + L-Fuculose <-> ADP + H+ + L-Fuculose1-phosphate  (cytosol)

9. ATP:D-fructose 6-phosphotransferase, EC 2.7.1.1, 2.7.1.4
   ATP + D-Fructose <-> ADP + H+ + 6-O-phosphonato-beta-D-fructofuranose  (cytosol)

10. D-mannose-6-phosphate aldose-ketose-isomerase, EC 5.3.1.8
   D-mannose-6-phosphate <-> 6-O-phosphonato-beta-D-fructofuranose  (cytosol)

11. D-Mannitol-1-phosphate phosphohydrolase, EC 3.1.3.22
   H2O + 1-O-phosphonato-D-mannitol <-> Phosphate + D-Mannitol  (cytosol)

12. L-Rhamnofuranose:NAD+ 1-oxidoreductase, EC 1.1.1.173
   NAD + L-Rhamnofuranose <-> NADH + H+ + L-Rhamno-1,4-lactone  (cytosol)

13. L-rhamno-1,4-lactone lactonohydrolase, EC 3.1.1.65
   H2O + L-Rhamno-1,4-lactone <-> H+ + L-Rhamnonate  (cytosol)

14. L-Rhamnonate hydro-lyase, EC 4.2.1.90
   L-Rhamnonate -> H2O + 2-Dehydro-3-deoxy-L-rhamnonate  (cytosol)

Subsystem: Fructose and mannose metabolism